Propanoate metabolism in an organism or community that the file does not name
Subsystem of 1496.5995.PATRIC.KEGGprot.bhi (csbl/cdifficile_diet_interactions), a genome-scale metabolic model of an organism or community that the file does not name. It holds 8 reactions and 13 genes.
The model file names no subsystems; reactions are grouped by the subsystem or pathway that their identifiers have in BiGG, VMH, KEGG or MetaCyc, so a group may be only a fragment of its pathway.
Identifiers like meg:DKB62_04100 are KEGG genes, often of other species, which seem to stand in for this genome's matching genes.

1. Lactoyl-CoA hydro-lyase (rxn02123_c), EC 4.2.1.54
   Lactoyl-CoA <=> Acrylyl-CoA + H2O  (cytosol)
   Genes: meg:DKB62_04100 or cno:NT01CX_2368 or dmi:Desmer_1800

2. Propane-1,3-diol:NAD+ 1-oxidoreductase (rxn01710_c), EC 1.1.1.1, 1.1.1.202
   Propanal + NADH + H+ <=> Optal + NAD  (cytosol)
   Genes: pdc:CDIF630_02111

3. ATP:propanoate phosphotransferase (rxn28091_c), EC 2.7.2.1, 2.7.2.15
   Propionate + ATP <=> Propionyl phosphate + ADP  (cytosol)
   Genes: cdf:CD630_11750

4. PTAALT-RXN (rxn28107_c), EC 2.3.1.-, 2.3.1.222, 2.3.1.8
   Propionyl-CoA + Phosphate <=> CoA + Propionyl phosphate  (cytosol)
   Genes: cdc:CD196_2524 or pdc:CDIF630_02124 or rtg:NCTC13098_06494

5. 2-Hydroxybutyrate:NAD+ oxidoreductase (rxn00741_c), EC 1.1.1.27
   2-Hydroxybutyrate + NAD <=> NADH + H+ + 2-Oxobutyrate  (cytosol)
   Genes: cdf:CD630_21640

6. Acetoacetyl-CoA:acetate CoA-transferase (rxn00990_c), EC 2.8.3.-, 2.8.3.8
   Acetate + Acetoacetyl-CoA <=> Acetyl-CoA + Acetoacetate  (cytosol)
   Genes: cdc:CD196_2518 or cdf:CD630_26780

7. Glycerone-Phosphate Phosphate-Lyase (Methylglyoxal-Forming) (rxn00748_c), EC 4.2.3.3
   Glycerone-phosphate => Phosphate + 2-Oxopropanal  (cytosol)
   Genes: cdf:CD630_11530

8. Propanoate:CoA ligase (ADP-forming) (rxn00669_c), EC 6.2.1.13
   Propionate + ATP + CoA <=> ADP + Phosphate + Propionyl-CoA  (cytosol)
   Genes: tgg:A3K92_07265

Genes: meg:DKB62_04100, cno:NT01CX_2368, dmi:Desmer_1800, pdc:CDIF630_02111, cdf:CD630_11750, cdf:CD630_21640, cdc:CD196_2524, pdc:CDIF630_02124, rtg:NCTC13098_06494, cdc:CD196_2518, cdf:CD630_26780, cdf:CD630_11530, tgg:A3K92_07265